One subsystem of Path2Models BMID000000142043, a genome-scale metabolic model of Chlamydophila pneumoniae AR39: 5 reactions and 3 genes.
The model assigns no subsystems; reactions are grouped by the KEGG pathway of their KEGG reaction, so a group may be only a fragment of its pathway. Arrows are two-way because the pipeline did not curate directions.

reaction | equation | compartment | EC | gene rule | PMID
Hydrogen selenide:NADP+ oxidoreductase | 2 H(+) + 3 H2O + 3 NADP(+) + hydrogen selenide <=> 5 H(+) + selenous acid + 3 NADPH | intracellular | 1.8.1.2, 1.8.1.9 | CP0444 | -
Selenomethionine:tRNAMet ligase (AMP-forming) | diphosphate(3-) + AMP + Sem-tRNA(Met) <=> L-selenomethionine + ATP + tRNA(Met) | intracellular | 6.1.1.10 | CP0651 | -
L-selenocysteine selenide-lyase (L-alanine-forming) | H(+) + L-alanine zwitterion + an oxidized electron acceptor + hydrogen selenide <=> AH2 + L-selenocysteine zwitterion | intracellular | 4.4.1.16 | CP0057 | -
Se-methyl-L-selenocysteine methaneselenol-lyase (deaminating; pyruvate-forming) | H2O + Se-methyl-L-selenocysteine zwitterion <=> NH4(+) + pyruvate + methylselenol | intracellular | 4.4.1.16 | CP0057 | -
methaneselenol:NADP+ oxidoreductase | 2 H2O + 2 NADP(+) + methylselenol <=> 2 H(+) + Methylselenic acid + 2 NADPH | intracellular | 1.8.1.9 | CP0444 | -

Subsystem: Selenocompound metabolism